One subsystem of s_thermophilus_LMD_9 (BioSystemsUM/lab_models), a genome-scale metabolic model of an organism or community that the file does not name: 3 reactions and 2 genes.

1. Glutamate 5-kinase (m), EC 2.7.2.11
   ATP + L-Glutamate → ADP + L-Glutamate 5-phosphate  (cytoplasm)
   Genes: STER_1610

2. Glutamate-5-semialdehyde dehydrogenase, EC 1.2.1.41
   H+ + NADPH + L-Glutamate 5-phosphate → Phosphate + NADP+ + L-Glutamate 5-semialdehyde  (cytoplasm)
   Genes: STER_1712

3. L-glutamate 5-semialdehyde dehydratase (spontaneous)
   L-Glutamate 5-semialdehyde ⇌ H+ + H2O + (S)-1-Pyrroline-5-carboxylate  (cytoplasm)

Genes: STER_1712, STER_1610

Subsystem: Carbapenem biosynthesis